A KEGG organism pathway
Organism: Bifidobacterium animalis subsp. lactis ATCC 27673 (Prokaryotes > Bacteria > Actinomycetota > Bifidobacterium)
Derived from the reference map by orthology, which does not show that the pathway is active here.

## Reactions
- L-Methionine => S-Adenosyl-L-methionine. Orthophosphate + Diphosphate + S-Adenosyl-L-methionine <=> ATP + L-Methionine + H2O (R00177, EC 2.5.1.6). Catalysed by S-adenosylmethionine synthetase: BLAC_03175.
- cis-beta-D-Glucosyl-2-hydroxycinnamate => cis-2-Hydroxycinnamate. cis-beta-D-Glucosyl-2-hydroxycinnamate + H2O <=> cis-2-Hydroxycinnamate + D-Glucose (R04998, EC 3.2.1.21). Catalysed by beta-glucosidase: BLAC_07720; beta-glucosidase: BLAC_00775.

This pathway is Biosynthesis of various plant secondary metabolites - Bifidobacterium animalis subsp. lactis ATCC 27673.
KEGG pathway banl00999
Class: Metabolism > Biosynthesis of other secondary metabolites
